Organism: Homo sapiens
Category: Metabolite Pathway / Metabolic

Summary:
A triglyceride (TG, triacylglycerol, TAG, or triacylglyceride) is an ester derived from glycerol and three fatty acids. Triglycerides are the main constituents of body fat in humans and other animals, as well as vegetable fat. They are also present in the blood to enable the bidirectional transference of adipose fat and blood glucose from the liver, and are a major component of human skin oils. (Wikipedia) De novo biosynthesis of triglycerides is also known as the phosphatidic acid pathway, and it is mainly associated with the liver and adipose tissue. All membrane-localized enzymes are coloured dark green in the image. First, dihydroxyacetone phosphate (or glycerone phosphate) from glycolysis is used by the cytosolic enzyme glycerol-3-phosphate dehydrogenase [NAD(+)] to synthesize sn-glycerol 3-phosphate. Second, the mitochondrial outer membrane enzyme glycerol-3-phosphate acyltransferase esterifies an acyl-group to the sn-1 position of sn-glycerol 3-phosphate to form 1-acyl-sn-glycerol 3-phosphate (lysophosphatidic acid or LPA). The next three steps are localized to the endoplasmic reticulum membrane. The enzyme 1-acyl-sn-glycerol-3-phosphate acyltransferase converts LPA into phosphatidic acid (1,2-diacyl-sn-glycerol 3-phosphate) by esterifying an acyl-group to the sn-2 position of the glycerol backbone. Next, magnesium-dependent phosphatidate phosphatase catalyzes the conversion of phosphatidic acid into diacylglycerol. Last, the enzyme diacylglycerol O-acyltransferase synthesizes triacylglycerol from diacylglycerol and a fatty acyl-CoA.

Reactions:
1. NADH + Dihydroxyacetone phosphate + Hydrogen Ion => NAD + Glycerol 3-phosphate; catalyst: Glycerol-3-phosphate dehydrogenase [NAD(+)], cytoplasmic (GPD1)
2. Oleoyl-CoA + Glycerol 3-phosphate => Coenzyme A + LPA(18:1(9Z)/0:0); catalyst: Glycerol-3-phosphate acyltransferase 1, mitochondrial (GPAM)
3. LPA(18:1(9Z)/0:0) + Adrenoyl-CoA => Coenzyme A + PA(18:1(9Z)/22:4(7Z,10Z,13Z,16Z)); catalyst: 1-acyl-sn-glycerol-3-phosphate acyltransferase alpha (AGPAT1)
4. Water + PA(18:1(9Z)/22:4(7Z,10Z,13Z,16Z)) => DG(18:1(9Z)/22:4(7Z,10Z,13Z,16Z)/0:0) + Phosphate; catalyst: Phosphatidate phosphatase LPIN1 (LPIN1)
5. DG(18:1(9Z)/22:4(7Z,10Z,13Z,16Z)/0:0) + alpha-Linolenoyl-CoA => Coenzyme A + TG(18:1(9Z)/22:4(7Z,10Z,13Z,16Z)/18:3(9Z,12Z,15Z)); catalyst: Diacylglycerol O-acyltransferase 1 (DGAT1)

Linked pathways:
Glycolysis via Dihydroxyacetone phosphate

Proteins:
Glycerol-3-phosphate acyltransferase 1, mitochondrial (GPAM, Q9HCL2); Glycerol-3-phosphate dehydrogenase [NAD(+)], cytoplasmic (GPD1, P21695); 1-acyl-sn-glycerol-3-phosphate acyltransferase alpha (AGPAT1, Q99943); Diacylglycerol O-acyltransferase 1 (DGAT1, O75907); Phosphatidate phosphatase LPIN1 (LPIN1, Q14693)

Metabolites:
Adrenoyl-CoA; Coenzyme A; DG(18:1(9Z)/22:4(7Z,10Z,13Z,16Z)/0:0); Dihydroxyacetone phosphate; Glycerol 3-phosphate; Hydrogen Ion; LPA(18:1(9Z)/0:0); NAD; NADH; Oleoyl-CoA; PA(18:1(9Z)/22:4(7Z,10Z,13Z,16Z)); Phosphate; TG(18:1(9Z)/22:4(7Z,10Z,13Z,16Z)/18:3(9Z,12Z,15Z)); Water; alpha-Linolenoyl-CoA

References:
PMID 18238778, PMID 21873652, PMID 16214399, PMID 8944226, PMID 24549054, PMID 7772607, PMID 14702039, PMID 17974005

Pathway: De Novo Triacylglycerol Biosynthesis TG(18:1(9Z)/22:4(7Z,10Z,13Z,16Z)/18:3(9Z,12Z,15Z)) (SMP0022441, PW023316)